Path2Models BMID000000141206: Phenylalanine, tyrosine and tryptophan biosynthesis
Organism: Bacillus subtilis subsp. spizizenii (strain ATCC 23059 / NRRL B-14472 / W23)
29 reactions and 21 genes.
The model assigns no subsystems; reactions are grouped by the KEGG pathway of their KEGG reaction, so a group may be only a fragment of its pathway. Arrows are two-way because the pipeline did not curate directions.

1. L-serine hydro-lyase [adding 1-C-(indol-3-yl)glycerol 3-phosphate; L-tryptophan and glyceraldehyde-3-phosphate-forming] (MNXR5139_i), EC 4.2.1.20
   H2O + D-glyceraldehyde 3-phosphate + L-tryptophan zwitterion <-> L-serine + (1S,2R)-1-C-(indol-3-yl)glycerol 3-phosphate(2-)  (intracellular)
   Genes: BSUW23_11100 or BSUW23_11105
   KEGG R02722

2. (1S,2R)-1-C-(indol-3-yl)glycerol 3-phosphate D-glyceraldehyde-3-phosphate-lyase (MNXR5141_i), EC 4.1.2.8, 4.2.1.20
   indole + D-glyceraldehyde 3-phosphate <-> (1S,2R)-1-C-(indol-3-yl)glycerol 3-phosphate(2-)  (intracellular)
   Genes: BSUW23_11100
   KEGG R02340

3. 1-(2-Carboxyphenylamino)-1-deoxy-D-ribulose-5-phosphate carboxy-lyase(cyclizing) (MNXR3091_i), EC 4.1.1.48
   H(+) + 1-(2-carboxylatophenylamino)-1-deoxy-D-ribulose 5-phosphate(3-) <-> CO(2) + H2O + (1S,2R)-1-C-(indol-3-yl)glycerol 3-phosphate(2-)  (intracellular)
   Genes: BSUW23_11115
   KEGG R03508

4. prephenate hydro-lyase (decarboxylating; phenylpyruvate-forming) (MNXR4404_i), EC 1.3.1.12, 4.2.1.51, 4.2.1.91
   H(+) + prephenate <-> CO(2) + H2O + keto-phenylpyruvate  (intracellular)
   Genes: BSUW23_13510
   KEGG R01373

5. L-arogenate hydro-lyase (decarboxylating; L-phenylalanine-forming) (MNXR8552_i), EC 4.2.1.51, 4.2.1.91
   H(+) + L-arogenate(1-) <-> CO(2) + H2O + L-phenylalanine  (intracellular)
   Genes: BSUW23_13510
   KEGG R00691

6. Prephenate:NAD+ oxidoreductase(decarboxylating) (MNXR4402_i), EC 1.3.1.12, 1.3.1.43, 1.3.1.52
   prephenate + NAD(+) <-> NADH(2-) + CO(2) + 3-(4-hydroxyphenyl)pyruvate  (intracellular)
   Genes: BSUW23_11090
   KEGG R01728

7. L-tyrosine:2-oxoglutarate aminotransferase (MNXR32524_i), EC 2.6.1.1, 2.6.1.5, 2.6.1.57, 2.6.1.9
   2-oxoglutarate + L-tyrosine zwitterion <-> 3-(4-hydroxyphenyl)pyruvate + L-glutamate  (intracellular)
   Genes: BSUW23_04840 or BSUW23_10970 or BSUW23_11095
   KEGG R00734

8. Prephenate:NADP+ oxidoreductase(decarboxylating) (MNXR4403_i), EC 1.3.1.13, 1.3.1.43
   CO(2) + 3-(4-hydroxyphenyl)pyruvate + NADPH <-> NADP(+) + prephenate  (intracellular)
   Genes: BSUW23_11090
   KEGG R01730

9. Shikimate:NADP+ 3-oxidoreductase (MNXR55917_i), EC 1.1.1.25, 1.1.1.282
   H(+) + NADPH + 3-Dehydroshikimate <-> NADP(+) + shikimate  (intracellular)
   Genes: BSUW23_12730
   KEGG R02413

10. ATP:shikimate 3-phosphotransferase (MNXR4842_i), EC 2.7.1.71
   H(+) + 3-phosphoshikimate + ADP <-> ATP + shikimate  (intracellular)
   Genes: BSUW23_01610
   KEGG R02412

11. Shikimate:pyrroloquinoline-quinone 3-oxidoreductase (MNXR59365_i), EC 1.1.5.8, 1.1.99.25
   3-Dehydroshikimate + pyrroloquinoline quinol(3-) <-> pyrroloquinoline quinone + shikimate  (intracellular)
   Genes: BSUW23_12730
   KEGG R02415

12. shikimate:NAD+ 3-oxidoreductase (MNXR56274_i), EC 1.1.1.-, 1.1.1.25, 1.1.1.282
   H(+) + NADH(2-) + 3-Dehydroshikimate <-> shikimate + NAD(+)  (intracellular)
   Genes: BSUW23_12730
   KEGG R06847

13. L-phenylalanine:NAD+ oxidoreductase (deaminating) (MNXR7121_i), EC 1.4.1.20, 1.4.1.9
   H2O + NAD(+) + L-phenylalanine <-> H(+) + NADH(2-) + NH4(+) + keto-phenylpyruvate  (intracellular)
   Genes: BSUW23_04840 or BSUW23_10970 or BSUW23_11095
   KEGG R00688

14. chorismate pyruvate-lyase (amino-accepting; anthranilate-forming) (MNXR729_i), EC 4.1.3.27
   H(+) + anthranilate + H2O + pyruvate <-> NH4(+) + chorismate(2-)  (intracellular)
   Genes: BSUW23_11125
   KEGG R00985

15. 5-O-(1-Carboxyvinyl)-3-phosphoshikimate phosphate-lyase (chorismate-forming) (MNXR1160_i), EC 4.2.3.5
   chorismate(2-) + phosphate <-> 5-O-(1-carboxylatovinyl)-3-phosphonatoshikimate  (intracellular)
   Genes: BSUW23_11140
   KEGG R01714

16. Phosphoenolpyruvate:3-phosphoshikimate 5-O-(1-carboxyvinyl)-transferase (MNXR4464_i), EC 2.5.1.19
   3-phosphoshikimate + phosphoenolpyruvate <-> 5-O-(1-carboxylatovinyl)-3-phosphonatoshikimate + phosphate  (intracellular)
   Genes: BSUW23_11085
   KEGG R03460

17. Chorismate pyruvate-lyase (amino-accepting) (MNXR32743_i), EC 4.1.3.27
   H(+) + anthranilate + pyruvate + L-glutamate <-> chorismate(2-) + L-glutamine zwitterion  (intracellular)
   Genes: BSUW23_11125
   KEGG R00986

18. Chorismate pyruvatemutase (MNXR1159_i), EC 5.4.99.5
   chorismate(2-) <-> prephenate  (intracellular)
   Genes: BSUW23_11130 or BSUW23_13515 or BSUW23_14420
   KEGG R01715

19. L-Phenylalanine:oxygen oxidoreductase (deaminating) (MNXR10200_i), EC 1.4.3.2
   H2O + dioxygen + L-phenylalanine <-> NH4(+) + keto-phenylpyruvate + hydrogen peroxide  (intracellular)
   Genes: BSUW23_04840 or BSUW23_10970 or BSUW23_11095
   KEGG R00689

20. L-Tyrosine:oxygen oxidoreductase (deaminating) (MNXR14134_i), EC 1.4.3.2
   H(+) + H2O + dioxygen + L-tyrosine zwitterion <-> H(+) + NH4(+) + 3-(4-hydroxyphenyl)pyruvate + hydrogen peroxide  (intracellular)
   Genes: BSUW23_04840 or BSUW23_10970 or BSUW23_11095
   KEGG R00729

21. L-tyrosine:pyruvate aminotransferase (MNXR18726_i), EC 2.6.1.58
   pyruvate + L-tyrosine zwitterion <-> 3-(4-hydroxyphenyl)pyruvate + L-alanine zwitterion  (intracellular)
   Genes: BSUW23_04840 or BSUW23_10970 or BSUW23_11095
   KEGG R09254

22. L-phenylalanine:pyruvate aminotransferase (MNXR8072_i), EC 2.6.1.58
   pyruvate + L-phenylalanine <-> keto-phenylpyruvate + L-alanine zwitterion  (intracellular)
   Genes: BSUW23_04840 or BSUW23_10970 or BSUW23_11095
   KEGG R00692

23. L-Phenylalanine:2-oxoglutarate aminotransferase (MNXR32168_i), EC 2.6.1.1, 2.6.1.24, 2.6.1.42, 2.6.1.5, 2.6.1.57, 2.6.1.58, 2.6.1.60, 2.6.1.7, 2.6.1.9
   2-oxoglutarate + L-phenylalanine <-> keto-phenylpyruvate + L-glutamate  (intracellular)
   Genes: BSUW23_11095 or BSUW23_04840 or BSUW23_10970
   KEGG R00694

24. L-serine hydro-lyase (adding indole; L-tryptophan-forming) (MNXR5140_i), EC 4.2.1.122, 4.2.1.20
   H2O + L-tryptophan zwitterion <-> indole + L-serine  (intracellular)
   Genes: BSUW23_11105 or BSUW23_11100
   KEGG R00674

25. Phosphoenolpyruvate:D-erythrose-4-phosphate C-(1-carboxyvinyl)transferase (phosphate hydrolysing, 2-carboxy-2-oxoethyl-forming) (MNXR1486_i), EC 2.5.1.54, 4.1.2.15
   H2O + D-erythrose 4-phosphate(2-) + phosphoenolpyruvate <-> 7-phospho-2-dehydro-3-deoxy-D-arabino-heptonate + phosphate  (intracellular)
   Genes: BSUW23_14420
   KEGG R01826

26. 2-Dehydro-3-deoxy-D-arabino-heptonate 7-phosphate phosphate-lyase (cyclyzing) (MNXR1594_i), EC 4.2.3.4, 4.6.1.3
   (-)-3-dehydroquinate + phosphate <-> 7-phospho-2-dehydro-3-deoxy-D-arabino-heptonate  (intracellular)
   Genes: BSUW23_11135
   KEGG R03083

27. N-(5-Phospho-D-ribosyl)anthranilate:pyrophosphate phosphoribosyl-transferase (MNXR55047_i), EC 2.4.2.18
   anthranilate + 5-phosphoribosyl diphosphate <-> diphosphate(3-) + N-(5-phosphonato-beta-D-ribosyl)anthranilate  (intracellular)
   Genes: BSUW23_11120
   KEGG R01073

28. N-(5-Phospho-beta-D-ribosyl)anthranilate ketol-isomerase (MNXR4422_i), EC 5.3.1.24
   N-(5-phosphonato-beta-D-ribosyl)anthranilate <-> 1-(2-carboxylatophenylamino)-1-deoxy-D-ribulose 5-phosphate(3-)  (intracellular)
   Genes: BSUW23_11110
   KEGG R03509

29. 3-Dehydroquinate hydro-lyase (MNXR55233_i), EC 4.2.1.10
   H2O + 3-Dehydroshikimate <-> (-)-3-dehydroquinate  (intracellular)
   Genes: BSUW23_11335 or BSUW23_12115
   KEGG R03084

Genes: BSUW23_11100, BSUW23_11105, BSUW23_04840, BSUW23_10970, BSUW23_11095, BSUW23_14420, BSUW23_11140, BSUW23_11115, BSUW23_11110, BSUW23_11120, BSUW23_11125, BSUW23_11130, BSUW23_13515, BSUW23_13510, BSUW23_11090, BSUW23_11085, BSUW23_01610, BSUW23_12730, BSUW23_11335, BSUW23_12115, BSUW23_11135